Cardiolipin Biosynthesis CL(22:5(7Z,10Z,13Z,16Z,19Z)/22:5(7Z,10Z,13Z,16Z,19Z)/22:5(4Z,7Z,10Z,13Z,16Z)/22:5(4Z,7Z,10Z,13Z,16Z)) (SMP0342339)

Organism: Mus musculus
Category: Metabolite Pathway / Metabolic

Summary
Cardiolipin (CL) is an important component of the inner mitochondrial membrane where it constitutes about 20% of the total lipid composition. It is essential for the optimal function of numerous enzymes that are involved in mitochondrial energy metabolism (Wikipedia). Cardiolipin biosynthesis occurs mainly in the mitochondria, but there also exists an alternative synthesis route for CDP-diacylglycerol that takes place in the endoplasmic reticulum. This second route may supplement this pathway. All membrane-localized enzymes are coloured dark green in the image. First, dihydroxyacetone phosphate (or glycerone phosphate) from glycolysis is used by the cytosolic enzyme glycerol-3-phosphate dehydrogenase [NAD(+)] to synthesize sn-glycerol 3-phosphate. Second, the mitochondrial outer membrane enzyme glycerol-3-phosphate acyltransferase esterifies an acyl-group to the sn-1 position of sn-glycerol 3-phosphate to form 1-acyl-sn-glycerol 3-phosphate (lysophosphatidic acid or LPA). Third, the enzyme 1-acyl-sn-glycerol-3-phosphate acyltransferase converts LPA into phosphatidic acid (PA or 1,2-diacyl-sn-glycerol 3-phosphate) by esterifying an acyl-group to the sn-2 position of the glycerol backbone. PA is then transferred to the inner mitochondrial membrane to continue cardiolipin synthesis. Fourth, magnesium-dependent phosphatidate cytidylyltransferase catalyzes the conversion of PA into CDP-diacylglycerol. Fifth, CDP-diacylglycerol--glycerol-3-phosphate 3-phosphatidyltransferase synthesizes phosphatidylglycerophosphate (PGP). Sixth, phosphatidylglycerophosphatase and protein-tyrosine phosphatase dephosphorylates PGP to form phosphatidylglycerol (PG). Last, cardiolipin synthase catalyzes the synthesis of cardiolipin by transferring a phosphatidyl group from a second CDP-diacylglycerol to PG. It requires a divalent metal cation cofactor.

References
PMID 3027100, PMID 3755721, PMID 3015943, PMID 1721057, PMID 16682971, PMID 16141072